Carbon fixation pathways in prokaryotes - Listeria monocytogenes J0161
KEGG pathway lmj00720
Organism: Listeria monocytogenes J0161 (Prokaryotes > Bacteria > Bacilli > Listeria)
Projected from a reference pathway through KEGG orthologs, so not all of it need apply to this organism.
Class: Metabolism > Energy metabolism

Carbon fixation is an important pathway for autotrophs living in various environments. Plants and cyanobacteria fix CO2 as organic compounds using solar energy mainly by the reductive pentose phosphate cycle (also called Calvin cycle, Calvin-Benson cycle, or Calvin-Benson-Bassham cycle). There are, at least, five additional carbon fixation pathways known to exist in autotrophic bacteria and archaea, which differ in reducing compounds, energy source, and oxygen sensitivity of enzymes. (i) The reductive citric acid cycle (Arnon-Buchanan cycle) is found in microaerophiles and anaerobes, such as green sulfur bacteria. In one complete turn of this cycle, four molecules of CO2 are fixed by the enzymes that are sensitive to oxygen, resulting in the production of one molecule of oxaloacetate, which is itself an intermediate of the cycle. (ii) The reductive acetyl-CoA pathway (Wood-Ljungdahl pathway) is found in strictly anaerobic bacteria and archaea (Proteobacteria, Planctomycetes, Spirochaetes, and Euryarchaeota), some of which are methane-forming. A bifunctional enzyme, carbon monoxide dehydrogenase/acetyl-CoA synthase, catalyzes the reactions from CO2 to CO and from CO2 to a methyl group, and then to generate acetyl-CoA. (iii) The 3-hydroxypropionate bicycle is found in some green non-sulphur bacteria of the family Chloroflexaceae. In one complete turn of this bicycle, three molecules of bicarbonate are converted into one molecule of pyruvate. In addition, this bicycle provides the secondary benefit of useful intermediates for biosynthesis: acetyl-CoA, glyoxylate, and succinyl-CoA. (iv) The hydroxypropionate-hydroxybutyrate cycle is found in aerobic Crenarchaeota, Acidianus, Metallosphaera, and Sulfolobales. Some of the intermediates and the carboxylation reactions are the same as in the 3-hydroxypropionate bicycle. One complete turn of this cycle generates two molecules of acetyl-CoA, one of which is reutilized in the the cycle and the other is removed for cell material biosynthesis. (v) The dicarboxylate-hydroxybutyrate cycle was named after its intermediates: succinate (a kind of dicarboxylate) and hydroxybutyrate. This cycle has been found only in Ignicoccus hospitals, a strictly anaerobic hyperthermophilic archaea. Recent genome study suggests that this cycle may exist in Desulfurococcales (to which Ignicoccus belongs) and Thermoproteales (a taxon close to the origin of archaea). The first half of the cycle, from acetyl-CoA to succinate-CoA, corresponds to the reductive citric acid cycle and the latter half of the cycle, from succinate-CoA to two molecules of acetyl-CoA, corresponds to the hydroxypropionate-hydroxybutyrate cycle.

Phosphate acetyltransferase-acetate kinase pathway, acetyl-CoA => acetate (module M00579, complete in this genome)
1) Acetyl-CoA <=> Acetyl phosphate. Acetyl-CoA + Orthophosphate <=> CoA + Acetyl phosphate (R00230, EC 2.3.1.8). Catalysed by phosphate acetyltransferase: LMOG_01118.
2) Acetyl phosphate <=> Acetate. ATP + Acetate <=> ADP + Acetyl phosphate (R00315, EC 2.7.2.1). Catalysed by acetate kinase: LMOG_00113, LMOG_00561.

Reductive citrate cycle (Arnon-Buchanan cycle) (module M00173, partly present)
1) Acetyl-CoA => Pyruvate. 2 Reduced ferredoxin + Acetyl-CoA + CO2 + 2 H+ <=> 2 Oxidized ferredoxin + Pyruvate + CoA (R01196, EC 1.2.7.1). Catalysed by pyruvate-ferredoxin/flavodoxin oxidoreductase: LMOG_00909. Alternatively: Pyruvate + CoA + Oxidized flavodoxin <=> Acetyl-CoA + CO2 + Reduced flavodoxin (R10866, EC 1.2.8.1). Catalysed by pyruvate-ferredoxin/flavodoxin oxidoreductase: LMOG_00909.
2) Pyruvate => Phosphoenolpyruvate. ATP + Pyruvate + Orthophosphate <=> AMP + Phosphoenolpyruvate + Diphosphate (R00206, EC 2.7.9.1). Catalysed by pyruvate, orthophosphate dikinase: LMOG_01374.
3) Phosphoenolpyruvate => Oxaloacetate. Reaction R00345. No gene is listed for this step.
Alternative to steps 2-3: Pyruvate => Oxaloacetate. ATP + Pyruvate + HCO3- <=> ADP + Orthophosphate + Oxaloacetate (R00344, EC 6.4.1.1). Catalysed by pyruvate carboxylase: LMOG_03296.
4) Oxaloacetate => (S)-Malate. Reaction R00342. No gene is listed for this step.
5) (S)-Malate <=> Fumarate. (S)-Malate <=> Fumarate + H2O (R01082, EC 4.2.1.2). Catalysed by fumarate hydratase, class II: LMOG_00985.
6) Fumarate <=> Succinate. Reaction R02164 or R00402. No gene is listed for this step.
7) Succinate => Succinyl-CoA. Reaction R00405. No gene is listed for this step.
8) Succinyl-CoA => 2-Oxoglutarate. Reaction R01197. No gene is listed for this step.
9) 2-Oxoglutarate => Isocitrate. Isocitrate + NADP+ <=> 2-Oxoglutarate + CO2 + NADPH + H+ (R00267, EC 1.1.1.42). Catalysed by isocitrate dehydrogenase: LMOG_00129.
10) Isocitrate => cis-Aconitate. Isocitrate <=> cis-Aconitate + H2O (R01900, EC 4.2.1.3). Catalysed by aconitate hydratase: LMOG_00046.
11) cis-Aconitate => Citrate. Citrate <=> cis-Aconitate + H2O (R01325, EC 4.2.1.3). Catalysed by aconitate hydratase: LMOG_00046.
12) Citrate => (3S)-Citryl-CoA. Reaction R01322. No gene is listed for this step.
13) (3S)-Citryl-CoA => Oxaloacetate + Acetyl-CoA. Reaction R00354. No gene is listed for this step.

Further reactions
Acetyl-CoA => Malonyl-CoA. ATP + Acetyl-CoA + HCO3- <=> ADP + Orthophosphate + Malonyl-CoA (R00742, EC 6.4.1.2). Catalysed by acetyl-CoA carboxylase, biotin carboxylase subunit: LMOG_00350; acetyl-CoA carboxylase carboxyl transferase subunit alpha: LMOG_00122; acetyl-CoA carboxylase carboxyl transferase subunit beta: LMOG_00121; acetyl-CoA carboxylase biotin carboxyl carrier protein: LMOG_00351.
Acetoacetyl-CoA => Acetyl-CoA. 2 Acetyl-CoA <=> CoA + Acetoacetyl-CoA (R00238, EC 2.3.1.9). Catalysed by acetyl-CoA C-acetyltransferase: LMOG_00287.
Formate + Tetrahydrofolate => 10-Formyltetrahydrofolate. Tetrahydrofolate + Formate + ATP <=> ADP + Orthophosphate + 10-Formyltetrahydrofolate (R00943, EC 6.3.4.3). Catalysed by formate--tetrahydrofolate ligase: LMOG_01365.
10-Formyltetrahydrofolate => 5,10-Methenyltetrahydrofolate. 5,10-Methenyltetrahydrofolate + H2O <=> 10-Formyltetrahydrofolate + H+ (R01655, EC 3.5.4.9). Catalysed by methylenetetrahydrofolate dehydrogenase (NADP+) / methenyltetrahydrofolate cyclohydrolase: LMOG_00347.
5,10-Methenyltetrahydrofolate => 5,10-Methylenetetrahydrofolate. 5,10-Methylenetetrahydrofolate + NADP+ <=> 5,10-Methenyltetrahydrofolate + NADPH (R01220, EC 1.5.1.5). Catalysed by methylenetetrahydrofolate dehydrogenase (NADP+) / methenyltetrahydrofolate cyclohydrolase: LMOG_00347.
Acetate => Acetyl-CoA. ATP + Acetate + CoA <=> AMP + Diphosphate + Acetyl-CoA (R00235, EC 6.2.1.1). Catalysed by acetyl-CoA synthetase: LMOG_01777.

Modules complete in this genome
Phosphate acetyltransferase-acetate kinase pathway, acetyl-CoA => acetate (M00579)
